Reactions with no subsystem in Homo sapiens (part 21 of 42)
Subsystem of ecHuman-basic (HanhanXioyoge/ECOMAP), a genome-scale metabolic model of Homo sapiens. It holds 8150 reactions and 2328 genes.

3863. Apocarboxylase Formation, Mitochondrial (MAR00073)
   MAM00185m + lysine => apoC-lys + H+ + H2O  (mitochondria)

3864. Holocarboxylase Synthestase (Biotin Protein Ligase), Mitochondrial (MAR00092), EC 3.5.1.12
   apoC-lys + biotinyl-5-AMP => AMP + apoC-lys_btn + H+  (mitochondria)
   Genes: HLCS

3865. MAR20112, EC 6.4.1.2
   apoC-lys_btn + ATP + HCO3- => ADP + carboxybiotin-carboxyl-carrier + H+ + Pi  (mitochondria)
   Genes: ACACB

3866. Biotinidase (Biotin), Mitochondrial (MAR00091), EC 3.5.1.12
   biocytin + H2O => biotin + lysine  (mitochondria)
   Genes: BTD

3867. Biotin-[Acetyl Coenzyme A-Carboxylase] Ligase, Mitochondrial (MAR00086), EC 6.3.4.15
   ATP + biotin + H+ => biotinyl-5-AMP + PPi  (mitochondria)
   Genes: HLCS

3868. N6-(L-1,3-Dicarboxypropyl)-L-lysine:NADP+ oxidoreductase (L-lysine-forming) (MAR04288), EC 1.5.1.8
   AKG + H+ + lysine + NADPH => H2O + NADP+ + saccharopine  (mitochondria)
   Genes: AASS

3869. N6-(L-1,3-Dicarboxypropyl)-L-lysine:NAD+ oxidoreductase (MAR04667), EC 1.5.1.9
   H2O + NAD+ + saccharopine => 2-aminoadipate 6-semialdehyde + glutamate + H+ + NADH  (mitochondria)
   Genes: AASS or SCCPDH

3870. L-2-aminoadipate-6-semialdehyde:NAD+ 6-oxidoreductase (MAR04739), EC 1.2.1.31
   2-aminoadipate 6-semialdehyde + H2O + NAD+ => 2 H+ + L-2-aminoadipate + NADH  (mitochondria)
   Genes: ALDH7A1

3871. L-2-aminoadipate:2-oxoglutarate aminotransferase (reversible) (MAR04597_REV), EC 2.6.1.39
   AKG + L-2-aminoadipate => 2-oxoadipate + glutamate  (mitochondria)
   Genes: AADAT

3872. L-2-aminoadipate:2-oxoglutarate aminotransferase (MAR04597), EC 2.6.1.39
   2-oxoadipate + glutamate => AKG + L-2-aminoadipate  (mitochondria)
   Genes: AADAT

3873. L-Leucine:2-oxoglutarate aminotransferase (MAR03765), EC 2.6.1.42, 2.6.1.6
   AKG + leucine => 4-methyl-2-oxopentanoate + glutamate  (mitochondria)
   Genes: BCAT2

3874. MAR20176, EC 1.2.4.4
   4-methyl-2-oxopentanoate + H+ + thiamin-PP => CO2 + 2-(3-methyl-1-hydroxybutyl)thiamine diphosphate  (mitochondria)
   Genes: BCKDHA and BCKDHB

3875. 4-methyl-2-oxopentanoate:[dihydrolipoyllysine-residue (2-methylpropanoyl)transferase] lipoyllysine 2-oxidoreductase (decarboxylating, acceptor-2-methylpropanoylating) (MAR06421), EC 1.2.4.4
   lipoamide + 2-(3-methyl-1-hydroxybutyl)thiamine diphosphate => S-(3-methylbutanoyl)-dihydrolipoamide + thiamin-PP  (mitochondria)
   Genes: BCKDHA and BCKDHB and DLD and DBT

3876. 3-methylbutanoyl-CoA:enzyme N6-(dihydrolipoyl)lysine S-(3-methylbutanoyl)transferase (MAR06422), EC 2.3.1.168
   CoA + S-(3-methylbutanoyl)-dihydrolipoamide => dihydrolipoamide + isovaleryl-CoA  (mitochondria)
   Genes: DBT

3877. 3-methylbutanoyl-CoA:electron-transfer flavoprotein 2,3-oxidoreductase (reversible) (MAR03770_REV), EC 1.3.8.4, 1.3.8.5
   FAD + isovaleryl-CoA => 3-methylcrotonyl-CoA + FADH2  (mitochondria)
   Genes: IVD or ACADSB

3878. 3-methylbutanoyl-CoA:electron-transfer flavoprotein 2,3-oxidoreductase (MAR03770), EC 1.3.8.4, 1.3.8.5
   3-methylcrotonyl-CoA + FADH2 => FAD + isovaleryl-CoA  (mitochondria)
   Genes: IVD or ACADSB

3879. (reversible) (MAR03771_REV), EC 2.3.1.13
   glycine + isovaleryl-CoA => CoA + H+ + isovalerylglycine  (mitochondria)
   Genes: GLYAT or GLYATL2 or GLYATL1

3880. MAR03771, EC 2.3.1.13
   CoA + H+ + isovalerylglycine => glycine + isovaleryl-CoA  (mitochondria)
   Genes: GLYAT or GLYATL2 or GLYATL1

3881. (reversible) (MAR03750_REV), EC 2.3.1.13
   glycine + isobutyryl-CoA => CoA + H+ + isobutyrylglycine  (mitochondria)
   Genes: GLYAT or GLYATL2 or GLYATL1

3882. MAR03750, EC 2.3.1.13
   CoA + H+ + isobutyrylglycine => glycine + isobutyryl-CoA  (mitochondria)
   Genes: GLYAT or GLYATL2 or GLYATL1

3883. (reversible) (MAR03772_REV), EC 2.3.1.13
   3-methylcrotonyl-CoA + glycine => 3-methylcrotonoylglycine + CoA + H+  (mitochondria)
   Genes: GLYAT or GLYATL2 or GLYATL1

3884. MAR03772, EC 2.3.1.13
   3-methylcrotonoylglycine + CoA + H+ => 3-methylcrotonyl-CoA + glycine  (mitochondria)
   Genes: GLYAT or GLYATL2 or GLYATL1

3885. 3-Methylcrotonoyl-CoA:carbon-dioxide ligase (ADP-forming) (MAR03773), EC 6.4.1.4
   3-methylcrotonyl-CoA + ATP + HCO3- => 3-methylglutaconyl-CoA + ADP + H+ + Pi  (mitochondria)
   Genes: MCCC1 and MCCC2

3886. (S)-3-Hydroxy-3-methylglutaryl-CoA hydro-lyase (trans-3-methylglutaconyl-CoA-forming) (MAR03775), EC 4.2.1.18
   3-methylglutaconyl-CoA + H2O => HMG-CoA  (mitochondria)
   Genes: AUH

3887. (S)-3-Hydroxy-3-methylglutaryl-CoA hydro-lyase (trans-3-methylglutaconyl-CoA-forming) (reversible) (MAR03775_REV), EC 4.2.1.18
   HMG-CoA => 3-methylglutaconyl-CoA + H2O  (mitochondria)
   Genes: AUH

3888. Formation of 3-Methyl-Glutaconate (MAR11495)
   3-methylglutaconyl-CoA + H2O => CoA + H+ + 3-Methyl-Glutaconate  (mitochondria)

3889. Fatty Acid Beta Oxidation (C5->C5Oh), Mitochondrial (MAR05999)
   3-methylcrotonyl-CoA + H2O => 3-Hydroxyisovaleryl Coenzyme A  (mitochondria)
   Genes: AUH

3890. Formation of 3-Hydroxy-Isovalerate (MAR11525)
   H2O + 3-Hydroxyisovaleryl Coenzyme A => CoA + H+ + 3-Hydroxyisovaleric Acid  (mitochondria)

3891. MAR03782, EC 2.3.1.13
   2-methylbutyryl-CoA + glycine => 2-methylbutyrylglycine + CoA + H+  (mitochondria)
   Genes: GLYAT or GLYATL2 or GLYATL1

3892. (reversible) (MAR03782_REV), EC 2.3.1.13
   2-methylbutyrylglycine + CoA + H+ => 2-methylbutyryl-CoA + glycine  (mitochondria)
   Genes: GLYAT or GLYATL2 or GLYATL1

3893. MAR03784, EC 1.3.8.5, 1.3.8.1, 1.3.99.12
   2-methylbutyryl-CoA + FAD => FADH2 + tiglyl-CoA  (mitochondria)
   Genes: ACADS or ACADSB

3894. (reversible) (MAR03784_REV), EC 1.3.8.5, 1.3.8.1, 1.3.99.12
   FADH2 + tiglyl-CoA => 2-methylbutyryl-CoA + FAD  (mitochondria)
   Genes: ACADS or ACADSB

3895. (2S,3S)-3-Hydroxy-2-methylbutanoyl-CoA hydro-liase (MAR03785), EC 4.2.1.17
   H2O + tiglyl-CoA => (S)-3-hydroxy-2-methylbutyryl-CoA  (mitochondria)
   Genes: ECHS1

3896. (2S,3S)-3-hydroxy-2-methylbutanoyl-CoA:NAD+ oxidoreductase (MAR03823), EC 1.1.1.178, 1.1.1.35
   (S)-3-hydroxy-2-methylbutyryl-CoA + NAD+ => 2-methylacetoacetyl-CoA + H+ + NADH  (mitochondria)
   Genes: HSD17B10 or HADH

3897. acetyl-CoA:propanoyl-CoA 2-C-acetyltransferase (MAR03206), EC 2.3.1.16
   2-methylacetoacetyl-CoA + CoA => acetyl-CoA + propanoyl-CoA  (mitochondria)
   Genes: HADHA and HADHB and ACAA2

3898. (reversible) (MAR05418_REV), EC 2.3.1.1
   acetyl-CoA + methionine => CoA + H+ + N-acetylmethionine  (mitochondria)
   Genes: NAGS

3899. MAR05418, EC 2.3.1.1
   CoA + H+ + N-acetylmethionine => acetyl-CoA + methionine  (mitochondria)
   Genes: NAGS

3900. (reversible) (MAR05419_REV), EC 2.3.1.1
   acetyl-CoA + cysteine => CoA + H+ + N-acetyl-L-cysteine  (mitochondria)
   Genes: NAGS

3901. MAR05419, EC 2.3.1.1
   CoA + H+ + N-acetyl-L-cysteine => acetyl-CoA + cysteine  (mitochondria)
   Genes: NAGS

3902. (reversible) (MAR06968_REV), EC 2.3.1.1
   acetyl-CoA + asparagine => CoA + H+ + N-acetyl-L-asparagine  (mitochondria)
   Genes: NAGS

3903. MAR06968, EC 2.3.1.1
   CoA + H+ + N-acetyl-L-asparagine => acetyl-CoA + asparagine  (mitochondria)
   Genes: NAGS

3904. acetyl-CoA:L-glutamate N-acetyltransferase (MAR08416)
   acetyl-CoA + glutamate => CoA + H+ + N-acetyl-L-glutamate  (mitochondria)
   Genes: NAGS

3905. acetyl-CoA:L-aspartate N-acetyltransferase (MAR08626)
   acetyl-CoA + aspartate => CoA + H+ + N-acetyl-L-aspartate  (mitochondria)
   Genes: ASPNAT

3906. Acetylation of Glycine (MAR10357)
   acetyl-CoA + glycine => CoA + H+ + Acetyl-Glycine  (mitochondria)

3907. Acetylation of Lysine (MAR10358)
   acetyl-CoA + lysine => CoA + H+ + Acetyl-L-Lysine  (mitochondria)

3908. Acetylation of Threonine (MAR10403)
   acetyl-CoA + threonine => CoA + H+ + Acetyl-Threonine  (mitochondria)

3909. Acetylation of Isoleucine (MAR10412)
   acetyl-CoA + isoleucine => CoA + H+ + Acetyl Isoleucine (Chemspider Id: 9964364)  (mitochondria)

3910. Acetylation of Leucine (MAR10416)
   acetyl-CoA + leucine => CoA + H+ + N-Acetylleucine  (mitochondria)

3911. Acetylation of Homoserine (MAR10444)
   acetyl-CoA + homoserine => CoA + H+ + Acetylhomoserine  (mitochondria)

3912. Acetylation of Tyrosine (MAR11458), EC 2.3.1.1
   acetyl-CoA + tyrosine => CoA + H+ + N-Acetyl-Tyrosine  (mitochondria)

3913. Acetylation of 3-Methoxy-Tyrosine (MAR11470)
   3-O-methyldopa + acetyl-CoA => CoA + H+ + N-Acetylvanilalanine  (mitochondria)

3914. MAR20111, EC 2.3.3.9
   acetyl-CoA + glyoxalate + H2O => CoA + H+ + malate  (mitochondria)
   Genes: CLYBL

3915. (S)-malate:NAD+ oxidoreductase (decarboxylating) (MAR04087), EC 1.1.1.38, 1.1.1.39
   malate + NAD+ => CO2 + NADH + pyruvate  (mitochondria)
   Genes: ME2 or ME3

3916. (R)-3-Amino-2-methylpropanoate:pyruvate aminotransferase (reversible) (MAR03793_REV), EC 2.6.1.40
   D-3-amino-isobutanoate + pyruvate => 2-methyl-3-oxopropanoate + alanine  (mitochondria)
   Genes: AGXT2

3917. (S)-Methylmalonate semialdehyde:NAD+ oxidoreductase (MAR03759), EC 1.2.1.3, 1.2.3.1
   2-methyl-3-oxopropanoate + H2O + NAD+ => 2 H+ + methylmalonate + NADH  (mitochondria)
   Genes: ALDH3A2 or ALDH2 or ALDH1B1 or AOX1 or ALDH9A1 or ALDH7A1

3918. (S)-Methylmalonyl Coenzyme A Hydrolase (reversible) (MAR02146_REV), EC 3.1.2.17
   CoA + H+ + methylmalonate => H2O + methylmalonyl-CoA  (mitochondria)

3919. (S)-Methylmalonyl Coenzyme A Hydrolase (MAR02146), EC 3.1.2.17
   H2O + methylmalonyl-CoA => CoA + H+ + methylmalonate  (mitochondria)

3920. (S)-Methylmalonyl-CoA hydrolase (MAR03763), EC 3.1.2.17, 1.2.1.18
   CoA + H+ + methylmalonate => (R)-methylmalonyl-CoA + H2O  (mitochondria)
   Genes: ALDH6A1

3921. (R)-Methylmalonyl-CoA CoA-carbonylmutase (MAR03215), EC 5.4.99.2
   (R)-methylmalonyl-CoA => succinyl-CoA  (mitochondria)
   Genes: MMUT

3922. Succinate:CoA ligase (GDP-forming) (reversible) (MAR04147_REV), EC 6.2.1.4
   GDP + Pi + succinyl-CoA => CoA + GTP + succinate  (mitochondria)
   Genes: (SUCLG1 and SUCLG2) or (SUCLA2 and SUCLG1)

3923. Succinate:CoA ligase (ADP-forming) (reversible) (MAR04152_REV), EC 6.2.1.5
   ATP + CoA + succinate => ADP + Pi + succinyl-CoA  (mitochondria)
   Genes: (SUCLG1 and SUCLG2) or (SUCLA2 and SUCLG1)

3924. Succinate:CoA ligase (ADP-forming) (MAR04152), EC 6.2.1.5
   ADP + Pi + succinyl-CoA => ATP + CoA + succinate  (mitochondria)
   Genes: (SUCLG1 and SUCLG2) or (SUCLA2 and SUCLG1)

3925. succinate:quinone oxidoreductase (reversible) (MAR04652_REV), EC 1.3.5.1
   succinate + ubiquinone => fumarate + ubiquinol  (mitochondria)
   Genes: SDHA and SDHB and SDHC and SDHD

3926. (S)-malate hydro-lyase (fumarate-forming) (MAR04410), EC 4.2.1.2
   fumarate + H2O => malate  (mitochondria)
   Genes: FH

3927. (S)-Malate:NADP+ oxidoreductase(oxaloacetate-decarboxylating) (MAR04091), EC 1.1.1.38, 1.1.1.40
   malate + NADP+ => CO2 + NADPH + pyruvate  (mitochondria)
   Genes: ME2 or ME3

3928. L-Alanine:2-oxoglutarate aminotransferase (reversible) (MAR04109_REV), EC 2.6.1.2
   glutamate + pyruvate => AKG + alanine  (mitochondria)
   Genes: GPT2

3929. L-Leucine:2-oxoglutarate aminotransferase (MAR03778), EC 2.6.1.42
   AKG + isoleucine => 2-oxo-3-methylvalerate + glutamate  (mitochondria)
   Genes: BCAT2

3930. MAR20175, EC 1.2.4.4
   2-oxo-3-methylvalerate + H+ + thiamin-PP => CO2 + 2-(2-methyl-1-hydroxybutyl)thiamine diphosphate  (mitochondria)
   Genes: BCKDHA and BCKDHB

3931. (S)-3-Methyl-2-oxopentanoate:[dihydrolipoyllysine-residue (2-methylpropanoyl)transferase] lipoyllysine 2-oxidoreductase (decarboxylating, acceptor-2-methylpropanoylating) (MAR06419), EC 1.2.4.4
   lipoamide + 2-(2-methyl-1-hydroxybutyl)thiamine diphosphate => S-(2-methylbutanoyl)-dihydrolipoamide + thiamin-PP  (mitochondria)
   Genes: BCKDHA and BCKDHB and DLD and DBT

3932. (S)-2-methylbutanoyl-CoA:enzyme N6-(dihydrolipoyl)lysine S-(2-methylbutanoyl)transferase (MAR06420), EC 2.3.1.168
   CoA + S-(2-methylbutanoyl)-dihydrolipoamide => 2-methylbutyryl-CoA + dihydrolipoamide  (mitochondria)
   Genes: DBT

3933. MAR03800, EC 1.2.4.4
   2-oxobutyrate + H+ + thiamin-PP => CO2 + 2-(1-hydroxypropyl)thiamine diphosphate  (mitochondria)
   Genes: BCKDHA and BCKDHB

3934. MAR20177, EC 1.2.4.4
   lipoamide + 2-(1-hydroxypropyl)thiamine diphosphate => thiamin-PP + S-propanoyldihydrolipoamide  (mitochondria)
   Genes: BCKDHA and BCKDHB and DBT

3935. MAR04209, EC 1.2.4.2
   AKG + H+ + thiamin-PP => 3-carboxy-1-hydroxypropyl-ThPP + CO2  (mitochondria)
   Genes: OGDH or DHTKD1

3936. MAR06413, EC 1.2.4.2
   3-carboxy-1-hydroxypropyl-ThPP + lipoamide => S-succinyldihydrolipoamide + thiamin-PP  (mitochondria)
   Genes: OGDH or DHTKD1

3937. Thiamin diphosphate phosphohydrolase (MAR08744)
   H2O + thiamin-PP => H+ + Pi + thiamin-P  (mitochondria)
   Genes: NTPCR

3938. pyruvate:thiamin diphosphate acetaldehydetransferase (decarboxylating) (MAR08746), EC 1.2.4.1
   H+ + pyruvate + thiamin-PP => 2-(alpha-hydroxyethyl)thiamine-diphosphate + CO2  (mitochondria)
   Genes: (PDHA1 and PDHB) or (PDHA2 and PDHB)

3939. MAR20069
   2-(alpha-hydroxyethyl)thiamine-diphosphate + lipoamide => S-acetyldihydrolipoamide + thiamin-PP  (mitochondria)
   Genes: (PDHA1 and PDHB and DLAT) or (PDHA2 and PDHB and DLAT)

3940. acetyl-CoA:enzyme N6-(dihydrolipoyl)lysine S-acetyltransferase (MAR06412), EC 2.3.1.12
   CoA + S-acetyldihydrolipoamide => acetyl-CoA + dihydrolipoamide  (mitochondria)
   Genes: PDHB and DLAT and DLD and PDHA1 and PDHX

3941. MAR20173, EC 1.2.4.-
   2-oxoadipate + H+ + thiamin-PP => CO2 + 2-(4-carboxy-1-hydroxybutyl)thiamine diphosphate  (mitochondria)
   Genes: OGDH or DHTKD1

3942. MAR20178, EC 1.2.4.4
   CoA + S-propanoyldihydrolipoamide => dihydrolipoamide + propanoyl-CoA  (mitochondria)
   Genes: DBT

3943. (reversible) (MAR02598_REV), EC 2.3.1.7
   L-carnitine + propanoyl-CoA => CoA + O-propanoylcarnitine  (mitochondria)
   Genes: CRAT or CPT2

3944. MAR02598, EC 2.3.1.7
   CoA + O-propanoylcarnitine => L-carnitine + propanoyl-CoA  (mitochondria)
   Genes: CRAT or CPT2

3945. C161 Transport into the Mitochondria (reversible) (MAR00104_REV), EC 2.3.1.21
   (2E)-hexadecenoyl-CoA + L-carnitine => CoA + hexadecenoylcarnitine(9)  (mitochondria)
   Genes: CPT2

3946. C161 Transport into the Mitochondria (MAR00104), EC 2.3.1.21
   CoA + hexadecenoylcarnitine(9) => (2E)-hexadecenoyl-CoA + L-carnitine  (mitochondria)
   Genes: CPT2

3947. Beta Oxidation Fatty Acid (MAR00764), EC 4.2.1.74
   (2E)-hexadecenoyl-CoA + 4 CoA + 3 FAD + 4 H2O + 4 NAD+ => 4 acetyl-CoA + 3 FADH2 + 4 H+ + 4 NADH + octanoyl-CoA  (mitochondria)
   Genes: ACADM or ACADS

3948. Octanoyl-CoA:L-carnitine O-octanoyltransferase (reversible) (MAR00163_REV), EC 2.3.1.137
   L-carnitine + octanoyl-CoA => CoA + L-octanoylcarnitine  (mitochondria)
   Genes: CROT

3949. Octanoyl-CoA:L-carnitine O-octanoyltransferase (MAR00163), EC 2.3.1.137
   CoA + L-octanoylcarnitine => L-carnitine + octanoyl-CoA  (mitochondria)
   Genes: CROT

3950. Transport of Octadecenoyl Coenzyme A into Mitochondrial Matrix (reversible) (MAR00109_REV), EC 2.3.1.21
   L-carnitine + oleoyl-CoA => CoA + octadecenoylcarnitine(5)  (mitochondria)
   Genes: CPT2

3951. Transport of Octadecenoyl Coenzyme A into Mitochondrial Matrix (MAR00109), EC 2.3.1.21
   CoA + octadecenoylcarnitine(5) => L-carnitine + oleoyl-CoA  (mitochondria)
   Genes: CPT2

3952. (reversible) (MAR00161_REV), EC 2.3.1.7
   butyryl-CoA + L-carnitine => CoA + O-butanoylcarnitine  (mitochondria)
   Genes: CRAT or CPT2

3953. MAR00161, EC 2.3.1.7
   CoA + O-butanoylcarnitine => butyryl-CoA + L-carnitine  (mitochondria)
   Genes: CRAT or CPT2

3954. butanoyl-CoA:electron-transfer flavoprotein 2,3-oxidoreductase (MAR03163), EC 1.3.99.3
   butyryl-CoA + FAD => crotonyl-CoA + FADH2  (mitochondria)
   Genes: ACADM or ACADS or ACAD8 or ACAD9 or ACADSB or ACAD11

3955. (S)-3-hydroxybutanoyl-CoA hydro-lyase (MAR03164), EC 4.2.1.17
   crotonyl-CoA + H2O => (S)-3-hydroxybutyryl-CoA  (mitochondria)
   Genes: ECHS1

3956. (S)-3-Hydroxybutanoyl-CoA:NAD+ oxidoreductase (MAR03166), EC 1.1.1.35, 1.1.1.211
   (S)-3-hydroxybutyryl-CoA + NAD+ => acetoacetyl-CoA + H+ + NADH  (mitochondria)
   Genes: HSD17B10 and HADHA and HADH

3957. (3R)-3-hydroxybutanoyl-CoA hydro-lyase (reversible) (MAR07709_REV), EC 4.2.1.55
   crotonyl-CoA + H2O => (R)-3-hydroxybutanoyl-CoA  (mitochondria)
   Genes: ECHDC2

3958. (3R)-3-hydroxybutanoyl-CoA hydro-lyase (MAR07709), EC 4.2.1.55
   (R)-3-hydroxybutanoyl-CoA => crotonyl-CoA + H2O  (mitochondria)
   Genes: ECHDC2

3959. Carnitine Transferase (reversible) (MAR00455_REV), EC 2.6.1.1
   (2E)-octadecenoyl-CoA + L-carnitine => (9E)-octadecenoylcarnitine + CoA  (mitochondria)
   Genes: CPT2

3960. Carnitine Transferase (MAR00455), EC 2.6.1.1
   (9E)-octadecenoylcarnitine + CoA => (2E)-octadecenoyl-CoA + L-carnitine  (mitochondria)
   Genes: CPT2

3961. Beta Oxidation Fatty Acid (MAR00778), EC 4.2.1.74
   (2E)-octadecenoyl-CoA + 5 CoA + 4 FAD + 5 H2O + 5 NAD+ => 5 acetyl-CoA + 4 FADH2 + 5 H+ + 5 NADH + octanoyl-CoA  (mitochondria)
   Genes: ACADM or ACADS

3962. Trans-Oct-2-Enoyl Coenzyme A Reductase (MAR02148), EC 1.3.1.38
   NADP+ + octanoyl-CoA => (2E)-octenoyl-CoA + H+ + NADPH  (mitochondria)
   Genes: MECR

3963. Trans-Oct-2-Enoyl Coenzyme A Reductase (reversible) (MAR02148_REV), EC 1.3.1.38
   (2E)-octenoyl-CoA + H+ + NADPH => NADP+ + octanoyl-CoA  (mitochondria)
   Genes: MECR

3964. octanoyl-CoA:electron-transfer flavoprotein 2-oxidoreductase (MAR03149), EC 1.3.8.7, 1.3.99.-, 1.3.3.6
   FAD + octanoyl-CoA => (2E)-octenoyl-CoA + FADH2  (mitochondria)
   Genes: ACOX3 or ACOX1 or ACADM or ACAD9

3965. (S)-Hydroxyoctanoyl-CoA hydro-lyase (MAR03150), EC 4.2.1.17
   (2E)-octenoyl-CoA + H2O => (S)-hydroxyoctanoyl-CoA  (mitochondria)
   Genes: HADHA or ECHS1

3966. (S)-hydroxyoctanoyl-CoA:NAD+ oxidoreductase (MAR03151), EC 1.1.1.35, 1.1.1.211
   (S)-hydroxyoctanoyl-CoA + NAD+ => 3-oxooctanoyl-CoA + H+ + NADH  (mitochondria)
   Genes: HSD17B10 and HADHA and HADH

3967. Hexanoyl-CoA:acetyl-CoA C-acyltransferase (MAR03153), EC 2.3.1.16, 1.1.1.211
   3-oxooctanoyl-CoA + CoA => acetyl-CoA + hexanoyl-CoA  (mitochondria)
   Genes: HADHA and HADHB and ACAA2

3968. Trans-Hex-2-Enoyl Coenzyme A Reductase (reversible) (MAR02207_REV), EC 1.3.1.38
   hexanoyl-CoA + NADP+ => (2E)-hexenoyl-CoA + H+ + NADPH  (mitochondria)
   Genes: MECR

3969. Trans-Hex-2-Enoyl Coenzyme A Reductase (MAR02207), EC 1.3.1.38
   (2E)-hexenoyl-CoA + H+ + NADPH => hexanoyl-CoA + NADP+  (mitochondria)
   Genes: MECR

3970. hexanoyl-CoA:electron-transfer flavoprotein 2,3-oxidoreductase (MAR03156), EC 1.3.8.5, 1.3.3.6
   FAD + hexanoyl-CoA => (2E)-hexenoyl-CoA + FADH2  (mitochondria)
   Genes: ACOX3 or ACOX1 or ACADSB

3971. (S)-Hydroxyhexanoyl-CoA hydro-lyase (MAR03157), EC 4.2.1.17
   (2E)-hexenoyl-CoA + H2O => (S)-hydroxyhexanoyl-CoA  (mitochondria)
   Genes: HADHA or ECHS1

3972. (S)-hydroxyhexanoyl-CoA:NAD+ oxidoreductase (MAR03158), EC 1.1.1.35, 1.1.1.211
   (S)-hydroxyhexanoyl-CoA + NAD+ => 3-oxohexanoyl-CoA + H+ + NADH  (mitochondria)
   Genes: HSD17B10 and HADHA and HADH

3973. butanoyl-CoA:acetyl-CoA C-butanoyltransferase (MAR03160), EC 2.3.1.16, 1.1.1.211
   3-oxohexanoyl-CoA + CoA => acetyl-CoA + butyryl-CoA  (mitochondria)
   Genes: HADHA and HADHB and ACAA2

3974. Hexanoyl-CoA hydrolase, Mitochondrial (MAR10374)
   H2O + hexanoyl-CoA => CoA + H+ + hexanoic acid  (mitochondria)
   Genes: ACOT9

3975. MAR03116, EC 4.2.1.17
   (2E)-octadecenoyl-CoA + H2O => 3-hydroxyoctadecanoyl-CoA  (mitochondria)
   Genes: HADHA

3976. MAR03117, EC 1.1.1.35, 1.1.1.211
   3-hydroxyoctadecanoyl-CoA + NAD+ => 3-oxooctadecanoyl-CoA + H+ + NADH  (mitochondria)
   Genes: HSD17B10 and HADHA and HADH

3977. MAR03118, EC 2.3.1.16, 1.1.1.211
   3-oxooctadecanoyl-CoA + CoA => acetyl-CoA + palmitoyl-CoA  (mitochondria)
   Genes: HADHA and HADHB and ACAA2

3978. Beta Oxidation of Long Chain Fatty Acid (MAR00756), EC 1.3.99.3
   7 CoA + 7 FAD + 7 H2O + 7 NAD+ + palmitoyl-CoA => 8 acetyl-CoA + 7 FADH2 + 7 H+ + 7 NADH  (mitochondria)
   Genes: ACADM or ACADS

3979. Beta Oxidation of Long Chain Fatty Acid (MAR00757), EC 4.2.1.74
   4 CoA + 4 FAD + 4 H2O + 4 NAD+ + palmitoyl-CoA => 4 acetyl-CoA + 4 FADH2 + 4 H+ + 4 NADH + octanoyl-CoA  (mitochondria)
   Genes: ACADM or ACADS

3980. Trans-Hexadec-2-Enoyl Coenzyme A Reductase (MAR02028), EC 1.3.1.38
   NADP+ + palmitoyl-CoA => (2E)-hexadecenoyl-CoA + H+ + NADPH  (mitochondria)
   Genes: MECR

3981. Trans-Hexadec-2-Enoyl Coenzyme A Reductase (reversible) (MAR02028_REV), EC 1.3.1.38
   (2E)-hexadecenoyl-CoA + H+ + NADPH => NADP+ + palmitoyl-CoA  (mitochondria)
   Genes: MECR

3982. palmitoyl-CoA:L-carnitine O-palmitoyltransferase (reversible) (MAR02630_REV), EC 2.3.1.7
   L-carnitine + palmitoyl-CoA => CoA + L-palmitoylcarnitine  (mitochondria)
   Genes: CRAT or CPT2

3983. palmitoyl-CoA:L-carnitine O-palmitoyltransferase (MAR02630), EC 2.3.1.7
   CoA + L-palmitoylcarnitine => L-carnitine + palmitoyl-CoA  (mitochondria)
   Genes: CRAT or CPT2

3984. Carnitine Transferase (reversible) (MAR01439_REV)
   hexacosanoyl-CoA + L-carnitine => CoA + hexacosanoylcarnitine  (mitochondria)
   Genes: CPT2

3985. Carnitine Transferase (MAR01439)
   CoA + hexacosanoylcarnitine => hexacosanoyl-CoA + L-carnitine  (mitochondria)
   Genes: CPT2

3986. Transport into the Mitochondria (Carnitine) (reversible) (MAR01481_REV)
   L-carnitine + tetracosanoyl-CoA => CoA + tetracosanoylcarnitine  (mitochondria)
   Genes: CPT2

3987. Transport into the Mitochondria (Carnitine) (MAR01481)
   CoA + tetracosanoylcarnitine => L-carnitine + tetracosanoyl-CoA  (mitochondria)
   Genes: CPT2

3988. Carnitine Transferase (reversible) (MAR01489_REV)
   L-carnitine + linolenoyl-CoA => CoA + Alpha-Linolenyl Carnitine  (mitochondria)
   Genes: CPT2

3989. Carnitine Transferase (MAR01489)
   CoA + Alpha-Linolenyl Carnitine => L-carnitine + linolenoyl-CoA  (mitochondria)
   Genes: CPT2

3990. Carnitine Transferase (reversible) (MAR01556_REV), EC 2.1.1.28
   (15Z)-tetracosenoyl-CoA + L-carnitine => (15Z)-tetracosenoylcarnitine + CoA  (mitochondria)
   Genes: CPT2

3991. Carnitine Transferase (MAR01556), EC 2.1.1.28
   (15Z)-tetracosenoylcarnitine + CoA => (15Z)-tetracosenoyl-CoA + L-carnitine  (mitochondria)
   Genes: CPT2

3992. Carnitine Transferase (reversible) (MAR01736_REV)
   (9Z,12Z,15Z,18Z,21Z)-tetracosapentaenoyl-CoA + L-carnitine => (9Z,12Z,15Z,18Z,21Z)-tetracosapentaenoylcarnitine + CoA  (mitochondria)
   Genes: CPT2

3993. Carnitine Transferase (MAR01736)
   (9Z,12Z,15Z,18Z,21Z)-tetracosapentaenoylcarnitine + CoA => (9Z,12Z,15Z,18Z,21Z)-tetracosapentaenoyl-CoA + L-carnitine  (mitochondria)
   Genes: CPT2

3994. Carnitine Transferase (reversible) (MAR01757_REV)
   (6Z,9Z,12Z,15Z,18Z)-tetracosapentaenoyl-CoA + L-carnitine => (6Z,9Z,12Z,15Z,18Z)-tetracosapentaenoylcarnitine + CoA  (mitochondria)
   Genes: CPT2

3995. Carnitine Transferase (MAR01757)
   (6Z,9Z,12Z,15Z,18Z)-tetracosapentaenoylcarnitine + CoA => (6Z,9Z,12Z,15Z,18Z)-tetracosapentaenoyl-CoA + L-carnitine  (mitochondria)
   Genes: CPT2

3996. Carnitine Transferase (reversible) (MAR01773_REV), EC 3.6.1.15
   (9Z,12Z,15Z,18Z)-tetracosatetraenoyl-CoA + L-carnitine => (9Z,12Z,15Z,18Z)-tetracosatetraenoylcarnitine + CoA  (mitochondria)
   Genes: CPT2

3997. Carnitine Transferase (MAR01773), EC 3.6.1.15
   (9Z,12Z,15Z,18Z)-tetracosatetraenoylcarnitine + CoA => (9Z,12Z,15Z,18Z)-tetracosatetraenoyl-CoA + L-carnitine  (mitochondria)
   Genes: CPT2

3998. palmitoyl-CoA:L-carnitine O-palmitoyltransferase (reversible) (MAR02601_REV), EC 2.3.1.7
   L-carnitine + malonyl-CoA => CoA + malonyl-carnitine  (mitochondria)
   Genes: CRAT or CPT2

3999. palmitoyl-CoA:L-carnitine O-palmitoyltransferase (MAR02601), EC 2.3.1.7
   CoA + malonyl-carnitine => L-carnitine + malonyl-CoA  (mitochondria)
   Genes: CRAT or CPT2

4000. (reversible) (MAR02604_REV), EC 2.3.1.7
   lauroyl-CoA + L-carnitine => CoA + dodecanoylcarnitine  (mitochondria)
   Genes: CRAT or CPT2

4001. MAR02604, EC 2.3.1.7
   CoA + dodecanoylcarnitine => lauroyl-CoA + L-carnitine  (mitochondria)
   Genes: CRAT or CPT2

4002. lauroyl-CoA:electron-transfer flavoprotein 2,3-oxidoreductase (MAR03135), EC 1.3.8.7, 1.3.8.8, 1.3.8.9, 1.3.99.-, 1.3.3.6
   FAD + lauroyl-CoA => (2E)-dodecenoyl-CoA + FADH2  (mitochondria)
   Genes: ACADVL or ACADL or ACADM or ACAD9

4003. 3-cis-Dodecenoyl-CoA delta3-cis-delta2-trans-isomerase (MAR03239), EC 5.3.3.8, 5.3.3.-
   (2E)-dodecenoyl-CoA => (3Z)-dodecenoyl-CoA  (mitochondria)
   Genes: ECH1 or ECI1 or ECI2

4004. 3-cis-Dodecenoyl-CoA delta3-cis-delta2-trans-isomerase (reversible) (MAR03239_REV), EC 5.3.3.8, 5.3.3.-
   (3Z)-dodecenoyl-CoA => (2E)-dodecenoyl-CoA  (mitochondria)
   Genes: ECH1 or ECI1 or ECI2

4005. 3-cis-Dodecenoyl-CoA delta3-cis-delta2-trans-isomerase (MAR03272), EC 5.3.3.8, 5.3.3.-
   (2E)-dodecenoyl-CoA => (5Z)-dodecenoyl-CoA  (mitochondria)
   Genes: ECH1 or ECI1 or ECI2

4006. 3-cis-Dodecenoyl-CoA delta3-cis-delta2-trans-isomerase (reversible) (MAR03272_REV), EC 5.3.3.8, 5.3.3.-
   (5Z)-dodecenoyl-CoA => (2E)-dodecenoyl-CoA  (mitochondria)
   Genes: ECH1 or ECI1 or ECI2

4007. (reversible) (MAR03291_REV), EC 1.3.99.3
   (5Z)-dodecenoyl-CoA + FAD => FADH2 + Trans,Cis-Dodeca-2,5-Dienoyl Coenzyme A  (mitochondria)
   Genes: ACADL or ACADM or ACOX1 or ACADSB

4008. MAR03291, EC 1.3.99.3
   FADH2 + Trans,Cis-Dodeca-2,5-Dienoyl Coenzyme A => (5Z)-dodecenoyl-CoA + FAD  (mitochondria)
   Genes: ACADL or ACADM or ACOX1 or ACADSB

4009. Enoyl Coenzyme A Hydratase (MAR03297), EC 4.2.1.17
   H2O + Trans,Cis-Dodeca-2,5-Dienoyl Coenzyme A => 3(S)-3-Hydroxydodecen-(5Z)-Oyl Coenzyme A  (mitochondria)
   Genes: HADHA or ECHS1 or HADHB

4010. 3-Hydroxyacyl Coenzyme A Dehydrogenase (MAR03269), EC 1.1.1.35
   NAD+ + 3(S)-3-Hydroxydodecen-(5Z)-Oyl Coenzyme A => H+ + NADH + 3-Oxolaur-Cis-5-Enoyl Coenzyme A  (mitochondria)
   Genes: HADHA or HSD17B10

4011. 3-Hydroxyacyl Coenzyme A Dehydrogenase (reversible) (MAR03269_REV), EC 1.1.1.35
   H+ + NADH + 3-Oxolaur-Cis-5-Enoyl Coenzyme A => NAD+ + 3(S)-3-Hydroxydodecen-(5Z)-Oyl Coenzyme A  (mitochondria)
   Genes: HADHA or HSD17B10

4012. Enoyl Coenzyme A Hydratase (reversible) (MAR03297_REV), EC 4.2.1.17
   3(S)-3-Hydroxydodecen-(5Z)-Oyl Coenzyme A => H2O + Trans,Cis-Dodeca-2,5-Dienoyl Coenzyme A  (mitochondria)
   Genes: HADHA or ECHS1 or HADHB

4013. Fatty Acid Beta Oxidation (C12->C10), Mitochondrial (MAR05095)
   CoA + FAD + H2O + lauroyl-CoA + NAD+ => acetyl-CoA + decanoyl-CoA + FADH2 + H+ + NADH  (mitochondria)
   Genes: ACADM and ECHS1 and HADH and ACAA2

4014. Trans-Dec-2-Enoyl Coenzyme A Reductase (MAR02187), EC 1.3.1.38
   decanoyl-CoA + NADP+ => (2E)-decenoyl-CoA + H+ + NADPH  (mitochondria)
   Genes: MECR

4015. Trans-Dec-2-Enoyl Coenzyme A Reductase (reversible) (MAR02187_REV), EC 1.3.1.38
   (2E)-decenoyl-CoA + H+ + NADPH => decanoyl-CoA + NADP+  (mitochondria)
   Genes: MECR

4016. decanoyl-CoA:electron-transfer flavoprotein 2,3-oxidoreductase (MAR03142), EC 1.3.8.7, 1.3.99.-, 1.3.3.6
   decanoyl-CoA + FAD => (2E)-decenoyl-CoA + FADH2  (mitochondria)
   Genes: ACOX3 or ACOX1 or ACADM or ACAD9

4017. (S)-Hydroxydecanoyl-CoA hydro-lyase (MAR03143), EC 4.2.1.17
   (2E)-decenoyl-CoA + H2O => (S)-hydroxydecanoyl-CoA  (mitochondria)
   Genes: HADHA or ECHS1

4018. (S)-hydroxydecanoyl-CoA:NAD+ oxidoreductase (MAR03144), EC 1.1.1.35, 1.1.1.211
   (S)-hydroxydecanoyl-CoA + NAD+ => 3-oxodecanoyl-CoA + H+ + NADH  (mitochondria)
   Genes: HSD17B10 and HADHA and HADH

4019. Octanoyl-CoA:acetyl-CoA C-acyltransferase (MAR03146), EC 2.3.1.16, 1.1.1.211
   3-oxodecanoyl-CoA + CoA => acetyl-CoA + octanoyl-CoA  (mitochondria)
   Genes: HADHA and HADHB and ACAA2

4020. MAR03298, EC 5.3.3.8
   (2E)-decenoyl-CoA => trans-3-decenoyl-CoA  (mitochondria)
   Genes: ECI1 or ECI2

4021. (reversible) (MAR03298_REV), EC 5.3.3.8
   trans-3-decenoyl-CoA => (2E)-decenoyl-CoA  (mitochondria)
   Genes: ECI1 or ECI2

4022. Fatty Acid Beta Oxidation (C12->Ohc12), Mitochondrial (MAR05098)
   FAD + H2O + lauroyl-CoA => (S)-3-hydroxydodecanoyl-CoA + FADH2  (mitochondria)
   Genes: ACADM and ECHS1

4023. (reversible) (MAR02607_REV), EC 2.3.1.7
   L-carnitine + tridecanoyl-CoA => CoA + tridecanoylcarnitine  (mitochondria)
   Genes: CRAT or CPT2

4024. MAR02607, EC 2.3.1.7
   CoA + tridecanoylcarnitine => L-carnitine + tridecanoyl-CoA  (mitochondria)
   Genes: CRAT or CPT2

4025. (reversible) (MAR02610_REV), EC 2.3.1.7
   L-carnitine + myristoyl-CoA => CoA + tetradecanoylcarnitine  (mitochondria)
   Genes: CRAT or CPT2

4026. MAR02610, EC 2.3.1.7
   CoA + tetradecanoylcarnitine => L-carnitine + myristoyl-CoA  (mitochondria)
   Genes: CRAT or CPT2

4027. MAR02613, EC 2.3.1.7
   (9E)-tetradecenoyl-CoA + L-carnitine => CoA + tetradecenoylcarnitine(5)  (mitochondria)
   Genes: CRAT or CPT2

4028. (reversible) (MAR02613_REV), EC 2.3.1.7
   CoA + tetradecenoylcarnitine(5) => (9E)-tetradecenoyl-CoA + L-carnitine  (mitochondria)
   Genes: CRAT or CPT2

4029. MAR03398, EC 4.2.1.17, 1.1.1.35, 1.1.1.211, 1.3.8.7, 1.3.8.8, 1.3.8.9, 2.3.1.16
   (9E)-tetradecenoyl-CoA + 6 CoA + 5 FAD + 6 H2O + 6 NAD+ => 7 acetyl-CoA + 5 FADH2 + 6 H+ + 6 NADH  (mitochondria)
   Genes: ACAA1 or HSD17B10 or ACADVL or HADHA or ACADL or ACADM or ECHS1 or HADHB or HADH or ACAA2 or ACAD9

4030. MAR02618, EC 2.3.1.7
   (7Z)-tetradecenoyl-CoA + L-carnitine => CoA + tetradecenoylcarnitine(7)  (mitochondria)
   Genes: CRAT or CPT2

4031. (reversible) (MAR02618_REV), EC 2.3.1.7
   CoA + tetradecenoylcarnitine(7) => (7Z)-tetradecenoyl-CoA + L-carnitine  (mitochondria)
   Genes: CRAT or CPT2

4032. MAR03258, EC 1.3.8.7, 1.3.8.8, 1.3.8.9, 1.3.99.-
   (7Z)-tetradecenoyl-CoA + FAD => FADH2 + trans,cis-myristo-2,7-dienoyl-CoA  (mitochondria)
   Genes: ACADVL or ACADL or ACADM or ACAD9

4033. MAR03260, EC 4.2.1.17
   H2O + trans,cis-myristo-2,7-dienoyl-CoA => cis-(3S)-hydroxytetradec-7-enoyl-CoA  (mitochondria)
   Genes: HADHA

4034. MAR03262, EC 1.1.1.35, 1.1.1.211
   cis-(3S)-hydroxytetradec-7-enoyl-CoA + NAD+ => 3-oxomyrist-7-enoyl-CoA + H+ + NADH  (mitochondria)
   Genes: HSD17B10 and HADHA and HADH

4035. MAR03264, EC 2.3.1.16, 1.1.1.211
   3-oxomyrist-7-enoyl-CoA + CoA => (5Z)-dodecenoyl-CoA + acetyl-CoA  (mitochondria)
   Genes: HADHA and HADHB and ACAA2

4036. MAR02622, EC 2.3.1.7
   5-tetradecenoyl-CoA + L-carnitine => CoA + tetradecenoylcarnitine(9)  (mitochondria)
   Genes: CRAT or CPT2

4037. (reversible) (MAR02622_REV), EC 2.3.1.7
   CoA + tetradecenoylcarnitine(9) => 5-tetradecenoyl-CoA + L-carnitine  (mitochondria)
   Genes: CRAT or CPT2

4038. MAR03234, EC 1.3.8.7, 1.3.8.8, 1.3.8.9, 1.3.99.-
   5-tetradecenoyl-CoA + FAD => FADH2 + trans,cis-myristo-2,5-dienoyl-CoA  (mitochondria)
   Genes: ACADVL or ACADL or ACADM or ACAD9

4039. MAR03235, EC 4.2.1.17
   H2O + trans,cis-myristo-2,5-dienoyl-CoA => cis-(3S)-hydroxytetradec-5-enoyl-CoA  (mitochondria)
   Genes: HADHA

4040. MAR03236, EC 1.1.1.35, 1.1.1.211
   cis-(3S)-hydroxytetradec-5-enoyl-CoA + NAD+ => 3-oxomyrist-5-enoyl-CoA + H+ + NADH  (mitochondria)
   Genes: HSD17B10 and HADHA and HADH

4041. MAR03237, EC 2.3.1.16, 1.1.1.211
   3-oxomyrist-5-enoyl-CoA + CoA => (3Z)-dodecenoyl-CoA + acetyl-CoA  (mitochondria)
   Genes: HADHA and HADHB and ACAA2

4042. (reversible) (MAR02625_REV), EC 2.3.1.7
   L-carnitine + pentadecanoyl-CoA => CoA + pentadecanoylcarnitine  (mitochondria)
   Genes: CRAT or CPT2

4043. MAR02625, EC 2.3.1.7
   CoA + pentadecanoylcarnitine => L-carnitine + pentadecanoyl-CoA  (mitochondria)
   Genes: CRAT or CPT2

4044. MAR02635, EC 2.3.1.7
   7-hexadecenoyl-CoA + L-carnitine => CoA + hexadecenoylcarnitine(9)  (mitochondria)
   Genes: CRAT or CPT2

4045. (reversible) (MAR02635_REV), EC 2.3.1.7
   CoA + hexadecenoylcarnitine(9) => 7-hexadecenoyl-CoA + L-carnitine  (mitochondria)
   Genes: CRAT or CPT2

4046. MAR03230, EC 1.3.8.7, 1.3.8.8, 1.3.8.9, 1.3.99.-
   7-hexadecenoyl-CoA + FAD => FADH2 + trans,cis-hexadeca-2,7-dienoyl-CoA  (mitochondria)
   Genes: ACADVL or ACADL or ACADM or ACAD9

4047. MAR03231, EC 4.2.1.17
   H2O + trans,cis-hexadeca-2,7-dienoyl-CoA => (S)-3-hydroxy-7-hexadecenoyl-CoA  (mitochondria)
   Genes: HADHA

4048. MAR03232, EC 1.1.1.35, 1.1.1.211
   (S)-3-hydroxy-7-hexadecenoyl-CoA + NAD+ => 3-oxo-7-hexadecenoyl-CoA + H+ + NADH  (mitochondria)
   Genes: HSD17B10 and HADHA and HADH

4049. MAR03233, EC 2.3.1.16, 1.1.1.211
   3-oxo-7-hexadecenoyl-CoA + CoA => 5-tetradecenoyl-CoA + acetyl-CoA  (mitochondria)
   Genes: HADHA and HADHB and ACAA2

4050. palmitoyl-CoA:L-carnitine O-palmitoyltransferase (reversible) (MAR02640_REV), EC 2.3.1.7
   L-carnitine + palmitoleoyl-CoA => CoA + palmitoleoyl-carnitine  (mitochondria)
   Genes: CRAT or CPT2

4051. palmitoyl-CoA:L-carnitine O-palmitoyltransferase (MAR02640), EC 2.3.1.7
   CoA + palmitoleoyl-carnitine => L-carnitine + palmitoleoyl-CoA  (mitochondria)
   Genes: CRAT or CPT2

4052. (reversible) (MAR02646_REV), EC 2.3.1.7
   heptadecanoyl-CoA + L-carnitine => CoA + heptadecanoylcarnitine  (mitochondria)
   Genes: CRAT or CPT2

4053. MAR02646, EC 2.3.1.7
   CoA + heptadecanoylcarnitine => heptadecanoyl-CoA + L-carnitine  (mitochondria)
   Genes: CRAT or CPT2

4054. Beta Oxidation of Long Chain Fatty Acid (Odd Chain) (MAR00774), EC 1.3.99.3
   7 CoA + 7 FAD + 7 H2O + heptadecanoyl-CoA + 7 NAD+ => 7 acetyl-CoA + 7 FADH2 + 7 H+ + 7 NADH + propanoyl-CoA  (mitochondria)
   Genes: ACADM

4055. Propionyl Coenzyme A C2-Trimethyltridecanoyltransferase (reversible) (MAR02950_REV), EC 2.3.1.154
   chenodeoxycholoyl-CoA + H2O + propanoyl-CoA => 25(R)DHCA-CoA + CoA + O2  (mitochondria)
   Genes: SCP2

4056. Propionyl Coenzyme A C2-Trimethyltridecanoyltransferase (MAR02950), EC 2.3.1.154
   25(R)DHCA-CoA + CoA + O2 => chenodeoxycholoyl-CoA + H2O + propanoyl-CoA  (mitochondria)
   Genes: SCP2

4057. Palmitoyl Coenzyme A Hydrolase (MAR02940), EC 3.1.2.2
   chenodeoxycholoyl-CoA + H2O => chenodiol + CoA + H+  (mitochondria)
   Genes: ACOT7 or ACOT2

4058. Palmitoyl Coenzyme A Hydrolase (reversible) (MAR02940_REV), EC 3.1.2.2
   chenodiol + CoA + H+ => chenodeoxycholoyl-CoA + H2O  (mitochondria)
   Genes: ACOT7 or ACOT2

4059. propanoyl-CoA:carbon-dioxide ligase (ADP-forming) (MAR03208), EC 6.4.1.3
   ATP + HCO3- + propanoyl-CoA => ADP + H+ + methylmalonyl-CoA + Pi  (mitochondria)
   Genes: PCCB and PCCA

4060. Methylmalonyl-CoA epimerase (MAR03213), EC 5.1.99.1
   methylmalonyl-CoA => (R)-methylmalonyl-CoA  (mitochondria)
   Genes: MCEE

4061. (S)-methylmalonyl-CoA carboxy-lyase (propanoyl-CoA-forming) (MAR08787), EC 4.1.1.9
   H+ + methylmalonyl-CoA => CO2 + propanoyl-CoA  (mitochondria)
   Genes: MLYCD

4062. MAR03212, EC 1.3.99.3, 1.3.8.7
   FAD + propanoyl-CoA => acrylyl-CoA + FADH2  (mitochondria)
   Genes: ACADM or ACADS or ACAD8 or ACAD9 or ACADSB or ACAD11

4063. 3-Hydroxypropionyl-CoA hydro-lyase (MAR04735), EC 4.2.1.17
   acrylyl-CoA + H2O => 3-hydroxypropionyl-CoA  (mitochondria)
   Genes: ECHS1

4064. 3-Hydroxypropionyl-CoA hydro-lyase (reversible) (MAR04735_REV), EC 4.2.1.17
   3-hydroxypropionyl-CoA => acrylyl-CoA + H2O  (mitochondria)
   Genes: ECHS1

4065. MAR04741, EC 3.1.2.4
   3-hydroxypropionyl-CoA + H2O => CoA + H+ + hydracrylate  (mitochondria)
   Genes: HIBCH

4066. 3-hydroxypropanoate:NAD+ oxidoreductase (MAR04497), EC 1.1.1.59
   hydracrylate + NAD+ => 3-oxopropanoate + H+ + NADH  (mitochondria)
   Genes: DHCR24

4067. beta-alanine:2-oxoglutarate aminotransferase (MAR04330), EC 2.6.1.55, 2.6.1.19
   3-oxopropanoate + glutamate => AKG + beta-alanine  (mitochondria)
   Genes: ABAT

4068. (reversible) (MAR03792_REV), EC 2.6.1.22, 2.6.1.40
   AKG + D-3-amino-isobutanoate => 2-methyl-3-oxopropanoate + glutamate  (mitochondria)
   Genes: AGXT2 or ABAT

4069. MAR03761, EC 1.2.1.18
   2-methyl-3-oxopropanoate + CoA + NAD+ => (R)-methylmalonyl-CoA + H+ + NADH  (mitochondria)
   Genes: ALDH6A1

4070. (R)-3-Amino-2-methylpropanoate:pyruvate aminotransferase (MAR03793), EC 2.6.1.40
   2-methyl-3-oxopropanoate + alanine => D-3-amino-isobutanoate + pyruvate  (mitochondria)
   Genes: AGXT2

4071. Pyruvate:carbon-dioxide ligase (ADP-forming) (MAR04143), EC 6.4.1.1
   ATP + HCO3- + pyruvate => ADP + H+ + OAA + Pi  (mitochondria)
   Genes: PC

4072. L-Aspartate:2-oxoglutarate aminotransferase (reversible) (MAR03827_REV), EC 2.6.1.1
   glutamate + OAA => AKG + aspartate  (mitochondria)
   Genes: GOT2

4073. L-glutamate:NAD+ oxidoreductase (deaminating) (MAR03802), EC 1.4.1.3
   AKG + 2 H+ + NADH + NH3 => glutamate + H2O + NAD+  (mitochondria)
   Genes: GLUD1 or GLUD2

4074. L-glutamate:NAD+ oxidoreductase (deaminating) (reversible) (MAR03802_REV), EC 1.4.1.3
   glutamate + H2O + NAD+ => AKG + 2 H+ + NADH + NH3  (mitochondria)
   Genes: GLUD1 or GLUD2

4075. L-glutamate:NADP+ oxidoreductase (deaminating) (MAR03804), EC 1.4.1.3
   AKG + 2 H+ + NADPH + NH3 => glutamate + H2O + NADP+  (mitochondria)
   Genes: GLUD1 or GLUD2

4076. L-glutamate:NADP+ oxidoreductase (deaminating) (reversible) (MAR03804_REV), EC 1.4.1.3
   glutamate + H2O + NADP+ => AKG + 2 H+ + NADPH + NH3  (mitochondria)
   Genes: GLUD1 or GLUD2

4077. L-Ornithine:2-oxo-acid aminotransferase (MAR03807), EC 2.6.1.13
   AKG + ornithine => glutamate + L-glutamate 5-semialdehyde  (mitochondria)
   Genes: OAT

4078. L-glutamate gamma-semialdehyde:NAD+ oxidoreductase (MAR03806), EC 1.5.1.12
   glutamate + 2 H+ + NADH => H2O + L-glutamate 5-semialdehyde + NAD+  (mitochondria)
   Genes: ALDH4A1

4079. L-glutamate gamma-semialdehyde:NAD+ oxidoreductase (reversible) (MAR03806_REV), EC 1.5.1.12
   H2O + L-glutamate 5-semialdehyde + NAD+ => glutamate + 2 H+ + NADH  (mitochondria)
   Genes: ALDH4A1

4080. L-Ornithine:2-oxo-acid aminotransferase (reversible) (MAR03807_REV), EC 2.6.1.13
   glutamate + L-glutamate 5-semialdehyde => AKG + ornithine  (mitochondria)
   Genes: OAT